1520827.0 (lanl/friendlyNets): ubiquinol-8 biosynthesis (eukaryotic)
Organism: Lachnospiraceae bacterium XBB1006
3 reactions.
The model file names no subsystems; reactions are grouped by the subsystem or pathway that their identifiers have in BiGG, VMH, KEGG or MetaCyc, so a group may be only a fragment of its pathway.

reaction | equation | compartment | EC | gene rule | PMID
rxn25474_c0: RXN-9277 | NADPH + O2 + H+ + 3-Octaprenyl-4-hydroxybenzoate => 3,4-dihydroxy-5-all-trans-octaprenylbenzoate + H2O + NADP | cytosol | 1.14.13.- | - | -
rxn22114_c0: 3-octaprenyl-4,5-dihydroxybenzoate methyltransferase | S-Adenosyl-L-methionine + 3,4-dihydroxy-5-all-trans-octaprenylbenzoate => S-Adenosyl-homocysteine + H+ + 3-(3,7,11,15,19,23-octamethyltetracosa-2,6,10,14,18,22-hexaenyl) -4-hydroxy-5-methoxy-benzoic acid | cytosol | 2.1.1.114 | - | -
rxn25479_c0: RXN-9283 | 3-(3,7,11,15,19,23-octamethyltetracosa-2,6,10,14,18,22-hexaenyl) -4-hydroxy-5-methoxy-benzoic acid + H+ => CO2 + 2-Octaprenyl-6-methoxyphenol | cytosol | 4.1.1.- | - | -